One subsystem of Lactobacillus salivarius GJ-24 (Tjmoutinho/Lactobacillus), a genome-scale metabolic model of Ligilactobacillus salivarius: 3 reactions and 5 genes.
The model file names no subsystems; reactions are grouped by the subsystem or pathway that their identifiers have in BiGG, VMH, KEGG or MetaCyc, so a group may be only a fragment of its pathway.

- ATP + D-fructose-6-phosphate <-> ADP + H+ + D-fructose-1,6-bisphosphate in the cytosol. ATP:D-fructose-6-phosphate 1-phosphotransferase (EC 2.7.1.11), encoded by 1041521_._3_._peg_._1098 or (1041521_._3_._peg_._1367 or 1041521_._3_._peg_._340).
- H2O + D-fructose-1,6-bisphosphate -> Phosphate + D-fructose-6-phosphate in the cytosol. D-Fructose-1,6-bisphosphate 1-phosphohydrolase (EC 3.1.3.11), encoded by 1041521_._3_._peg_._1714.
- D-fructose-1,6-bisphosphate <-> Glycerone-phosphate + Glyceraldehyde3-phosphate in the cytosol. D-fructose-1,6-bisphosphate D-glyceraldehyde-3-phosphate-lyase (glycerone-phosphate-forming) (EC 4.1.2.13), encoded by 1041521_._3_._peg_._1547.

Genes: 1041521_._3_._peg_._1098, 1041521_._3_._peg_._1367, 1041521_._3_._peg_._340, 1041521_._3_._peg_._1714, 1041521_._3_._peg_._1547

Subsystem: Methane metabolism